One subsystem of ModelinRefCondition_btocophe_c (bgoli/cbmpy-dev), a genome-scale metabolic model of an organism or community that the file does not name: 5 reactions.
The model file names no subsystems; reactions are grouped by the subsystem or pathway that their identifiers have in BiGG, VMH, KEGG or MetaCyc, so a group may be only a fragment of its pathway.

reaction | equation | compartment | EC | gene rule | PMID
2-dehydro-3-deoxy-phosphogluconate aldolase | 4-Hydroxy-2-oxoglutarate <=> Pyruvate + Glyoxylate | cytosol | 4.1.3.16, 4.1.3.42 | - | -
serine-glyoxilate aminotransferase | Glyoxylate + L-Serine <=> Glycine + Hydroxypyruvate | cytosol | 2.6.1.45 | - | -
glyoxylate dehydrogenase | O2 + H2O + Glyoxylate <=> H+ + Hydrogen peroxide + Oxalate | cytosol | 1.2.3.5 | - | -
Glycolate oxidase | O2 + Glycolate => Hydrogen peroxide + Glyoxylate | cytosol | 1.1.3.15 | - | -
Formate Dehydrogenase (ferrocytochrome c6) (periplasm) | 2 Ferricytochrome c6 [periplasm] + Formate [cytosol] => H+ [cytosol] + CO2 [cytosol] + 2 Ferrocytochrome c6 [periplasm] | several | - | - | -

Subsystem: Glyoxylate and dicarboxylate metabolism